A KEGG organism pathway
Organism: Dehalococcoides mccartyi GY50 (Prokaryotes > Bacteria > Chloroflexota > Dehalococcoides)
Genes are placed on KEGG's reference pathway by orthology. The organism may not use every step.

## Reactions
  D-Tagatose 6-phosphate <=> D-Tagatose 1,6-bisphosphate. D-Tagatose 6-phosphate + ATP <=> D-Tagatose 1,6-bisphosphate + ADP (R03236, EC 2.7.1.11). Catalysed by 6-phosphofructokinase 2: GY50_1185.
  D-Tagatose 1,6-bisphosphate <=> Glycerone phosphate + D-Glyceraldehyde 3-phosphate (R01069, EC 4.1.2.40). Catalysed by tagatose 1,6-diphosphate aldolase: lacD (GY50_1184).
  D-Tagatose 6-phosphate <=> D-Tagatose 1,6-bisphosphate. CTP + D-Tagatose 6-phosphate <=> CDP + D-Tagatose 1,6-bisphosphate (R03237, EC 2.7.1.11). Catalysed by 6-phosphofructokinase 2: GY50_1185.
  D-Tagatose 6-phosphate <=> D-Tagatose 1,6-bisphosphate. UTP + D-Tagatose 6-phosphate <=> UDP + D-Tagatose 1,6-bisphosphate (R03238, EC 2.7.1.11). Catalysed by 6-phosphofructokinase 2: GY50_1185.
  D-Tagatose 6-phosphate <=> D-Tagatose 1,6-bisphosphate. ITP + D-Tagatose 6-phosphate <=> IDP + D-Tagatose 1,6-bisphosphate (R03239, EC 2.7.1.11). Catalysed by 6-phosphofructokinase 2: GY50_1185.
  alpha-D-Glucose <=> alpha-D-Glucose 6-phosphate. ATP + alpha-D-Glucose <=> ADP + alpha-D-Glucose 6-phosphate (R01786, EC 2.7.1.2). Catalysed by glucokinase: glk (GY50_0050).

This pathway is Galactose metabolism - Dehalococcoides mccartyi GY50.
KEGG pathway dmg00052
Class: Metabolism > Carbohydrate metabolism
